2702.191 (emmamglass/bacterialvaginosis_interactions): Fructose and mannose metabolism
Organism: Gardnerella vaginalis
7 reactions and 7 genes.
The model file names no subsystems; reactions are grouped by the subsystem or pathway that their identifiers have in BiGG, VMH, KEGG or MetaCyc, so a group may be only a fragment of its pathway.
The model names genes by KEGG entries, such as hea:HL652_03140. These are probably homologs, not this organism's own genes.

reaction | equation | compartment | EC | gene rule | PMID
rxn32754_c: D-Mannose 6-phosphate 1,6-phosphomutase | D-Mannose1-phosphate <-> D-mannose-6-phosphate | cytosol | 5.4.2.8 | hea:HL652_03140 | -
rxn33633_c: Mannose-1-Phosphate Guanylyltransferase | GTP + D-Mannose1-phosphate -> GDP-mannose + PPi | cytosol | 2.7.7.13 | ful:C4N20_04100 | -
rxn32658_c: ATP:D-fructose 6-phosphotransferase | ATP + D-Fructose <-> 6-O-phosphonato-beta-D-fructofuranose + ADP + H+ | cytosol | 2.7.1.1, 2.7.1.4 | gvh:HMPREF9231_0350 | -
rxn31851_c: L-Fuculose-1-Phosphate Lactaldehyde-Lyase | L-Fuculose1-phosphate <-> L-Lactaldehyde + Glycerone-phosphate | cytosol | 4.1.2.17 | rpne:NCTC8284_00979 | -
rxn38459_c: D-Fructose 1-phosphate D-glyceraldehyde-3-phosphate-lyase | D-fructose-1-phosphate <-> D-Glyceraldehyde + Glycerone-phosphate | cytosol | 4.1.2.13 | gvh:HMPREF9231_1338 | -
rxn02617_c: L-Fuconate hydro-lyase | L-Fuconate -> 2-Dehydro-3-deoxy-L-fuconate + H2O | cytosol | 4.2.1.68 | gvh:HMPREF9231_0870 | -
rxn14044_c: L-fucose:NAD+ 1-oxidoreductase | L-Fucose + NAD <-> L-Fucono-1,5-lactone + NADH + H+ | cytosol | 1.1.1.122 | gvg:HMPREF0421_20694 | -